Biosynthesis of secondary metabolites - Xylella fastidiosa subsp. sandyi Ann-1 (part 1 of 2)
KEGG pathway xfs01110
Organism: Xylella fastidiosa subsp. sandyi Ann-1 (Prokaryotes > Bacteria > other Gammaproteobacteria > Xylella)
Derived from the reference map by orthology, which does not show that the pathway is active here.
Class: Pathway map

[Valine/isoleucine biosynthesis, pyruvate => valine / 2-oxobutanoate => isoleucine (module M00019, complete in this genome)]
(1) Pyruvate <=> (S)-2-Acetolactate. (S)-2-Acetolactate + CO2 <=> 2 Pyruvate (R00226, EC 2.2.1.6). Catalysed by acetolactate synthase I/II/III large subunit: D934_07435; acetolactate synthase II small subunit: D934_07430.
(2) (S)-2-Acetolactate <=> 3-Hydroxy-3-methyl-2-oxobutanoic acid (R05071, EC 1.1.1.86). Catalysed by ketol-acid reductoisomerase: D934_07440.
(3) 3-Hydroxy-3-methyl-2-oxobutanoic acid <=> (R)-2,3-Dihydroxy-3-methylbutanoate. (R)-2,3-Dihydroxy-3-methylbutanoate + NADP+ <=> 3-Hydroxy-3-methyl-2-oxobutanoic acid + NADPH + H+ (R04440, EC 1.1.1.86). Catalysed by ketol-acid reductoisomerase: D934_07440.
Alternative to steps 2-3: (S)-2-Acetolactate => (R)-2,3-Dihydroxy-3-methylbutanoate. (R)-2,3-Dihydroxy-3-methylbutanoate + NADP+ <=> (S)-2-Acetolactate + NADPH + H+ (R04439, EC 1.1.1.86). Catalysed by ketol-acid reductoisomerase: D934_07440.
(4) (R)-2,3-Dihydroxy-3-methylbutanoate <=> 3-Methyl-2-oxobutanoic acid. (R)-2,3-Dihydroxy-3-methylbutanoate <=> 3-Methyl-2-oxobutanoic acid + H2O (R04441, EC 4.2.1.9). Catalysed by dihydroxy-acid dehydratase: D934_01325.
(5) 3-Methyl-2-oxobutanoic acid <=> L-Valine. L-Valine + 2-Oxoglutarate <=> 3-Methyl-2-oxobutanoic acid + L-Glutamate (R01214, EC 2.6.1.42). Catalysed by branched-chain amino acid aminotransferase: D934_09925.
(6) New starting compound: 2-Oxobutanoate <=> (S)-2-Aceto-2-hydroxybutanoate. Pyruvate + 2-Oxobutanoate <=> (S)-2-Aceto-2-hydroxybutanoate + CO2 (R08648, EC 2.2.1.6). Catalysed by acetolactate synthase I/II/III large subunit: D934_07435; acetolactate synthase II small subunit: D934_07430.
(7) (S)-2-Aceto-2-hydroxybutanoate <=> (R)-3-Hydroxy-3-methyl-2-oxopentanoate (R05069, EC 1.1.1.86). Catalysed by ketol-acid reductoisomerase: D934_07440.
(8) (R)-3-Hydroxy-3-methyl-2-oxopentanoate <=> (R)-2,3-Dihydroxy-3-methylpentanoate. (R)-2,3-Dihydroxy-3-methylpentanoate + NADP+ <=> (R)-3-Hydroxy-3-methyl-2-oxopentanoate + NADPH + H+ (R05068, EC 1.1.1.86). Catalysed by ketol-acid reductoisomerase: D934_07440.
(9) (R)-2,3-Dihydroxy-3-methylpentanoate <=> (S)-3-Methyl-2-oxopentanoic acid. (R)-2,3-Dihydroxy-3-methylpentanoate <=> (S)-3-Methyl-2-oxopentanoic acid + H2O (R05070, EC 4.2.1.9). Catalysed by dihydroxy-acid dehydratase: D934_01325.
(10) (S)-3-Methyl-2-oxopentanoic acid <=> L-Isoleucine. L-Isoleucine + 2-Oxoglutarate <=> (S)-3-Methyl-2-oxopentanoic acid + L-Glutamate (R02199, EC 2.6.1.42). Catalysed by branched-chain amino acid aminotransferase: D934_09925.

[Histidine biosynthesis, PRPP => histidine (module M00026, complete in this genome)]
(1) 5-Phospho-alpha-D-ribose 1-diphosphate <=> 1-(5-Phospho-D-ribosyl)-ATP. 1-(5-Phospho-D-ribosyl)-ATP + Diphosphate <=> ATP + 5-Phospho-alpha-D-ribose 1-diphosphate (R01071, EC 2.4.2.17). Catalysed by ATP phosphoribosyltransferase: D934_05860.
(2) 1-(5-Phospho-D-ribosyl)-ATP <=> Phosphoribosyl-AMP. 1-(5-Phospho-D-ribosyl)-ATP + H2O <=> Phosphoribosyl-AMP + Diphosphate (R04035, EC 3.6.1.31). Catalysed by phosphoribosyl-AMP cyclohydrolase / phosphoribosyl-ATP pyrophosphohydrolase: D934_05825.
(3) Phosphoribosyl-AMP <=> 5-(5-Phospho-D-ribosylaminoformimino)-1-(5-phosphoribosyl)-imidazole-4-carboxamide. Phosphoribosyl-AMP + H2O <=> 5-(5-Phospho-D-ribosylaminoformimino)-1-(5-phosphoribosyl)-imidazole-4-carboxamide (R04037, EC 3.5.4.19). Catalysed by phosphoribosyl-AMP cyclohydrolase / phosphoribosyl-ATP pyrophosphohydrolase: D934_05825.
(4) 5-(5-Phospho-D-ribosylaminoformimino)-1-(5-phosphoribosyl)-imidazole-4-carboxamide <=> N-(5'-Phospho-D-1'-ribulosylformimino)-5-amino-1-(5''-phospho-D-ribosyl)-4-imidazolecarboxamide (R04640, EC 5.3.1.16). Catalysed by phosphoribosylformimino-5-aminoimidazole carboxamide ribotide isomerase: D934_05835.
(5) N-(5'-Phospho-D-1'-ribulosylformimino)-5-amino-1-(5''-phospho-D-ribosyl)-4-imidazolecarboxamide <=> D-erythro-1-(Imidazol-4-yl)glycerol 3-phosphate. N-(5'-Phospho-D-1'-ribulosylformimino)-5-amino-1-(5''-phospho-D-ribosyl)-4-imidazolecarboxamide + L-Glutamine <=> D-erythro-1-(Imidazol-4-yl)glycerol 3-phosphate + 1-(5'-Phosphoribosyl)-5-amino-4-imidazolecarboxamide + L-Glutamate (R04558, EC 4.3.2.10). Catalysed by imidazole glycerol-phosphate synthase subunit HisF: D934_05830; imidazole glycerol-phosphate synthase subunit HisH: D934_05840.
(6) D-erythro-1-(Imidazol-4-yl)glycerol 3-phosphate <=> 3-(Imidazol-4-yl)-2-oxopropyl phosphate. D-erythro-1-(Imidazol-4-yl)glycerol 3-phosphate <=> 3-(Imidazol-4-yl)-2-oxopropyl phosphate + H2O (R03457, EC 4.2.1.19). Catalysed by imidazoleglycerol-phosphate dehydratase / histidinol-phosphatase: D934_05845.
(7) 3-(Imidazol-4-yl)-2-oxopropyl phosphate <=> L-Histidinol phosphate. L-Histidinol phosphate + 2-Oxoglutarate <=> 3-(Imidazol-4-yl)-2-oxopropyl phosphate + L-Glutamate (R03243, EC 2.6.1.9). Catalysed by histidinol-phosphate aminotransferase: D934_05850.
(8) L-Histidinol phosphate <=> L-Histidinol. L-Histidinol phosphate + H2O <=> L-Histidinol + Orthophosphate (R03013, EC 3.1.3.15). Catalysed by imidazoleglycerol-phosphate dehydratase / histidinol-phosphatase: D934_05845.
(9) L-Histidinol <=> L-Histidinal. L-Histidinol + NAD+ <=> L-Histidinal + NADH + H+ (R03012, EC 1.1.1.23). Catalysed by histidinol dehydrogenase: hisD (D934_05855).
(10) L-Histidinal <=> L-Histidine. L-Histidinal + H2O + NAD+ <=> L-Histidine + NADH + H+ (R01163, EC 1.1.1.23). Catalysed by histidinol dehydrogenase: hisD.

[Heme biosynthesis, plants and bacteria, glutamate => heme (module M00121, complete in this genome)]
(1) L-Glutamate <=> L-Glutamyl-tRNA(Glu). tRNA(Glu) + L-Glutamate + ATP <=> L-Glutamyl-tRNA(Glu) + Diphosphate + AMP (R05578, EC 6.1.1.17). Catalysed by glutamyl-tRNA synthetase: gltX (D934_13085).
(2) L-Glutamyl-tRNA(Glu) <=> (S)-4-Amino-5-oxopentanoate. L-Glutamyl-tRNA(Glu) + NADPH + H+ <=> (S)-4-Amino-5-oxopentanoate + tRNA(Glu) + NADP+ (R04109, EC 1.2.1.70). Catalysed by glutamyl-tRNA reductase: D934_00295.
(3) (S)-4-Amino-5-oxopentanoate <=> 5-Aminolevulinate. 5-Aminolevulinate <=> (S)-4-Amino-5-oxopentanoate (R02272, EC 5.4.3.8). Catalysed by glutamate-1-semialdehyde 2,1-aminomutase: D934_10725.
(4) 5-Aminolevulinate <=> Porphobilinogen. 2 5-Aminolevulinate <=> Porphobilinogen + 2 H2O (R00036, EC 4.2.1.24). Catalysed by porphobilinogen synthase: D934_10695.
(5) Porphobilinogen <=> Hydroxymethylbilane. 4 Porphobilinogen + H2O <=> Hydroxymethylbilane + 4 Ammonia (R00084, EC 2.5.1.61). Catalysed by hydroxymethylbilane synthase: D934_06895.
(6) Hydroxymethylbilane <=> Uroporphyrinogen III. Hydroxymethylbilane <=> Uroporphyrinogen III + H2O (R03165, EC 4.2.1.75). Catalysed by uroporphyrinogen-III synthase: D934_07290.
(7) Uroporphyrinogen III <=> Coproporphyrinogen III. Uroporphyrinogen III <=> Coproporphyrinogen III + 4 CO2 (R03197, EC 4.1.1.37). Catalysed by uroporphyrinogen decarboxylase: hemE (D934_04150).
(8) Coproporphyrinogen III <=> Protoporphyrinogen IX. Coproporphyrinogen III + Oxygen <=> Protoporphyrinogen IX + 2 CO2 + 2 H2O (R03220, EC 1.3.3.3). Catalysed by coproporphyrinogen III oxidase: D934_00985.
(9) Protoporphyrinogen IX => Protoporphyrin. Protoporphyrinogen IX + 3 Acceptor <=> Protoporphyrin + 3 Reduced acceptor (R12605, EC 1.3.99.-). Catalysed by protoporphyrinogen IX oxidase: D934_01820.
(10) Protoporphyrin <=> Heme. Protoporphyrin + Fe2+ <=> Heme + 2 H+ (R00310, EC 4.98.1.1). Catalysed by protoporphyrin/coproporphyrin ferrochelatase: D934_12010.

[Siroheme biosynthesis, glutamyl-tRNA => siroheme (module M00846, complete in this genome)]
(1) L-Glutamyl-tRNA(Glu) <=> (S)-4-Amino-5-oxopentanoate. Reaction R04109 (D934_00295), as in step 2 of module M00121.
(2) (S)-4-Amino-5-oxopentanoate <=> 5-Aminolevulinate. Reaction R02272 (D934_10725), as in step 3 of module M00121.
(3) 5-Aminolevulinate <=> Porphobilinogen. Reaction R00036 (D934_10695), as in step 4 of module M00121.
(4) Porphobilinogen <=> Hydroxymethylbilane. Reaction R00084 (D934_06895), as in step 5 of module M00121.
(5) Hydroxymethylbilane <=> Uroporphyrinogen III. Reaction R03165 (D934_07290), as in step 6 of module M00121.
(6) Uroporphyrinogen III <=> Precorrin 2. 2 S-Adenosyl-L-methionine + Uroporphyrinogen III <=> 2 S-Adenosyl-L-homocysteine + Precorrin 2 (R03194, EC 2.1.1.107). Catalysed by uroporphyrin-III C-methyltransferase / precorrin-2 dehydrogenase / sirohydrochlorin ferrochelatase: D934_13045; uroporphyrin-III C-methyltransferase: D934_07285.
(7) Precorrin 2 <=> Sirohydrochlorin. Precorrin 2 + NAD+ <=> Sirohydrochlorin + NADH + H+ (R03947, EC 1.3.1.76). Catalysed by uroporphyrin-III C-methyltransferase / precorrin-2 dehydrogenase / sirohydrochlorin ferrochelatase: D934_13045.
(8) Sirohydrochlorin <=> Siroheme. Siroheme + 2 H+ <=> Fe2+ + Sirohydrochlorin (R02864, EC 4.99.1.4). Catalysed by uroporphyrin-III C-methyltransferase / precorrin-2 dehydrogenase / sirohydrochlorin ferrochelatase: D934_13045.

[Tryptophan biosynthesis, chorismate => tryptophan (module M00023, complete in this genome)]
(1) Chorismate <=> Anthranilate. Chorismate + Ammonia <=> Anthranilate + Pyruvate + H2O (R00985, EC 4.1.3.27). Catalysed by anthranilate synthase component I: D934_01850, D934_09535; anthranilate synthase component II: D934_01855, D934_09540. Alternatively: Chorismate + L-Glutamine <=> Anthranilate + Pyruvate + L-Glutamate (R00986, EC 4.1.3.27). Catalysed by anthranilate synthase component I: D934_01850, D934_09535; anthranilate synthase component II: D934_01855, D934_09540.
(2) Anthranilate <=> N-(5-Phospho-D-ribosyl)anthranilate. N-(5-Phospho-D-ribosyl)anthranilate + Diphosphate <=> Anthranilate + 5-Phospho-alpha-D-ribose 1-diphosphate (R01073, EC 2.4.2.18). Catalysed by anthranilate phosphoribosyltransferase: trpD (D934_01860).
(3) N-(5-Phospho-D-ribosyl)anthranilate <=> 1-(2-Carboxyphenylamino)-1-deoxy-D-ribulose 5-phosphate (R03509, EC 5.3.1.24). Catalysed by phosphoribosylanthranilate isomerase: D934_04325.
(4) 1-(2-Carboxyphenylamino)-1-deoxy-D-ribulose 5-phosphate <=> Indoleglycerol phosphate. 1-(2-Carboxyphenylamino)-1-deoxy-D-ribulose 5-phosphate <=> Indoleglycerol phosphate + CO2 + H2O (R03508, EC 4.1.1.48). Catalysed by indole-3-glycerol phosphate synthase: trpC (D934_01865).
(5) Indoleglycerol phosphate <=> L-Tryptophan. L-Serine + Indoleglycerol phosphate <=> L-Tryptophan + D-Glyceraldehyde 3-phosphate + H2O (R02722, EC 4.2.1.20). Catalysed by tryptophan synthase alpha chain: trpA (D934_04340); tryptophan synthase beta chain: D934_04335.

[Threonine biosynthesis, aspartate => homoserine => threonine (module M00018, complete in this genome)]
(1) L-Aspartate <=> 4-Phospho-L-aspartate. ATP + L-Aspartate <=> ADP + 4-Phospho-L-aspartate (R00480, EC 2.7.2.4). Catalysed by bifunctional aspartokinase / homoserine dehydrogenase 1: D934_05890; bifunctional diaminopimelate decarboxylase / aspartate kinase: D934_03155.
(2) 4-Phospho-L-aspartate <=> L-Aspartate 4-semialdehyde. L-Aspartate 4-semialdehyde + Orthophosphate + NADP+ <=> 4-Phospho-L-aspartate + NADPH + H+ (R02291, EC 1.2.1.11). Catalysed by aspartate-semialdehyde dehydrogenase: D934_04310.
(3) L-Aspartate 4-semialdehyde <=> L-Homoserine. L-Homoserine + NAD+ <=> L-Aspartate 4-semialdehyde + NADH + H+ (R01773, EC 1.1.1.3). Catalysed by bifunctional aspartokinase / homoserine dehydrogenase 1: D934_05890. Alternatively: L-Homoserine + NADP+ <=> L-Aspartate 4-semialdehyde + NADPH + H+ (R01775, EC 1.1.1.3). Catalysed by bifunctional aspartokinase / homoserine dehydrogenase 1: D934_05890.
(4) L-Homoserine <=> O-Phospho-L-homoserine. ATP + L-Homoserine <=> ADP + O-Phospho-L-homoserine (R01771, EC 2.7.1.39). Catalysed by homoserine kinase: D934_05885.
(5) O-Phospho-L-homoserine <=> L-Threonine. O-Phospho-L-homoserine + H2O <=> L-Threonine + Orthophosphate (R01466, EC 4.2.3.1). Catalysed by threonine synthase: D934_05880.

[Leucine biosynthesis, 2-oxoisovalerate => 2-oxoisocaproate (module M00432, complete in this genome)]
(1) 3-Methyl-2-oxobutanoic acid + Acetyl-CoA <=> alpha-Isopropylmalate. alpha-Isopropylmalate + CoA <=> Acetyl-CoA + 3-Methyl-2-oxobutanoic acid + H2O (R01213, EC 2.3.3.13). Catalysed by 2-isopropylmalate synthase: D934_07420.
(2) alpha-Isopropylmalate <=> (2R,3S)-3-Isopropylmalate. alpha-Isopropylmalate <=> 2-Isopropylmaleate + H2O (R03968, EC 4.2.1.33). Catalysed by 3-isopropylmalate/(R)-2-methylmalate dehydratase large subunit: D934_11090; 3-isopropylmalate/(R)-2-methylmalate dehydratase small subunit: D934_11085. Then: (2R,3S)-3-Isopropylmalate <=> 2-Isopropylmaleate + H2O (R04001, EC 4.2.1.33). Catalysed by 3-isopropylmalate/(R)-2-methylmalate dehydratase large subunit: D934_11090; 3-isopropylmalate/(R)-2-methylmalate dehydratase small subunit: D934_11085.
(3) (2R,3S)-3-Isopropylmalate => 4-Methyl-2-oxopentanoate. (2R,3S)-3-Isopropylmalate + NAD+ <=> (2S)-2-Isopropyl-3-oxosuccinate + NADH + H+ (R04426, EC 1.1.1.85). Catalysed by 3-isopropylmalate dehydrogenase: D934_11080. Then: 4-Methyl-2-oxopentanoate + CO2 <=> (2S)-2-Isopropyl-3-oxosuccinate (R01652). Non-enzymatic.

[dTDP-L-Rha biosynthesis, Glc-1P => dTDP-L-Rha (module M00793, complete in this genome)]
(1) D-Glucose 1-phosphate <=> dTDP-glucose. dTTP + D-Glucose 1-phosphate <=> Diphosphate + dTDP-glucose (R02328, EC 2.7.7.24). Catalysed by glucose-1-phosphate thymidylyltransferase: D934_02060.
(2) dTDP-glucose <=> dTDP-4-oxo-6-deoxy-D-glucose. dTDP-glucose <=> dTDP-4-oxo-6-deoxy-D-glucose + H2O (R06513, EC 4.2.1.46). Catalysed by dTDP-glucose 4,6-dehydratase: D934_02055.
(3) dTDP-4-oxo-6-deoxy-D-glucose <=> dTDP-4-dehydro-beta-L-rhamnose (R06514, EC 5.1.3.13). Catalysed by dTDP-4-dehydrorhamnose 3,5-epimerase: D934_02065.
(4) dTDP-4-dehydro-beta-L-rhamnose <=> dTDP-L-rhamnose. dTDP-L-rhamnose + NADP+ <=> dTDP-4-dehydro-beta-L-rhamnose + NADPH + H+ (R02777, EC 1.1.1.133). Catalysed by dTDP-4-dehydrorhamnose reductase: D934_02070.

[Phenylalanine biosynthesis, chorismate => phenylpyruvate => phenylalanine (module M00024, complete in this genome)]
(1) Chorismate <=> Prephenate (R01715, EC 5.4.99.5). Catalysed by chorismate mutase: D934_03270; chorismate mutase / prephenate dehydratase: D934_10880.
(2) Prephenate <=> Phenylpyruvate. Prephenate <=> Phenylpyruvate + H2O + CO2 (R01373, EC 4.2.1.51). Catalysed by chorismate mutase / prephenate dehydratase: D934_10880.
(3) Phenylpyruvate <=> L-Phenylalanine. L-Phenylalanine + 2-Oxoglutarate <=> Phenylpyruvate + L-Glutamate (R00694, EC 2.6.1.57, 2.6.1.9). Catalysed by histidinol-phosphate aminotransferase: D934_05850; aromatic-amino-acid transaminase: D934_01055.

[Riboflavin biosynthesis, plants and bacteria, GTP => riboflavin/FMN/FAD (module M00125, partly present)]
(1) GTP <=> 2,5-Diamino-6-(5-phospho-D-ribosylamino)pyrimidin-4(3H)-one. GTP + 4 H2O <=> Formate + 2,5-Diamino-6-(5-phospho-D-ribosylamino)pyrimidin-4(3H)-one + 2 Orthophosphate (R00425, EC 3.5.4.25). Catalysed by GTP cyclohydrolase II: D934_09885; 3,4-dihydroxy 2-butanone 4-phosphate synthase / GTP cyclohydrolase II: D934_05430.
(2) 2,5-Diamino-6-(5-phospho-D-ribosylamino)pyrimidin-4(3H)-one <=> 5-Amino-6-(5'-phosphoribosylamino)uracil. 2,5-Diamino-6-(5-phospho-D-ribosylamino)pyrimidin-4(3H)-one + H2O <=> 5-Amino-6-(5'-phosphoribosylamino)uracil + Ammonia (R03459, EC 3.5.4.26). Catalysed by diaminohydroxyphosphoribosylaminopyrimidine deaminase / 5-amino-6-(5-phosphoribosylamino)uracil reductase: ribD (D934_05440).
(3) 5-Amino-6-(5'-phosphoribosylamino)uracil <=> 5-Amino-6-(5'-phospho-D-ribitylamino)uracil. 5-Amino-6-(5'-phospho-D-ribitylamino)uracil + NADP+ <=> 5-Amino-6-(5'-phosphoribosylamino)uracil + NADPH + H+ (R03458, EC 1.1.1.193). Catalysed by diaminohydroxyphosphoribosylaminopyrimidine deaminase / 5-amino-6-(5-phosphoribosylamino)uracil reductase: ribD.
(4) 5-Amino-6-(5'-phospho-D-ribitylamino)uracil <=> 5-Amino-6-(1-D-ribitylamino)uracil. Reaction R07280. No gene is listed for this step.
(5) New starting compound: D-Ribulose 5-phosphate <=> L-3,4-Dihydroxybutan-2-one 4-phosphate. D-Ribulose 5-phosphate <=> L-3,4-Dihydroxybutan-2-one 4-phosphate + Formate (R07281, EC 4.1.99.12). Catalysed by 3,4-dihydroxy 2-butanone 4-phosphate synthase / GTP cyclohydrolase II: D934_05430.
(6) 5-Amino-6-(1-D-ribitylamino)uracil + L-3,4-Dihydroxybutan-2-one 4-phosphate <=> 6,7-Dimethyl-8-(D-ribityl)lumazine. 5-Amino-6-(1-D-ribitylamino)uracil + L-3,4-Dihydroxybutan-2-one 4-phosphate <=> 6,7-Dimethyl-8-(D-ribityl)lumazine + 2 H2O + Orthophosphate (R04457, EC 2.5.1.78). Catalysed by 6,7-dimethyl-8-ribityllumazine synthase: D934_05425.
(7) 6,7-Dimethyl-8-(D-ribityl)lumazine <=> Riboflavin. 2 6,7-Dimethyl-8-(D-ribityl)lumazine <=> Riboflavin + 5-Amino-6-(1-D-ribitylamino)uracil (R00066, EC 2.5.1.9). Catalysed by riboflavin synthase: D934_05435.
(8) Riboflavin <=> FMN. ATP + Riboflavin <=> ADP + FMN (R00549, EC 2.7.1.26). Catalysed by riboflavin kinase / FMN adenylyltransferase: D934_11270.
(9) FMN <=> FAD. ATP + FMN <=> Diphosphate + FAD (R00161, EC 2.7.7.2). Catalysed by riboflavin kinase / FMN adenylyltransferase: D934_11270.

[C5 isoprenoid biosynthesis, non-mevalonate pathway (module M00096, partly present)]
(1) D-Glyceraldehyde 3-phosphate + Pyruvate <=> 1-Deoxy-D-xylulose 5-phosphate. Pyruvate + D-Glyceraldehyde 3-phosphate <=> 1-Deoxy-D-xylulose 5-phosphate + CO2 (R05636, EC 2.2.1.7). Catalysed by 1-deoxy-D-xylulose-5-phosphate synthase: D934_06005.
(2) 1-Deoxy-D-xylulose 5-phosphate <=> 2-C-Methyl-D-erythritol 4-phosphate. 2-C-Methyl-D-erythritol 4-phosphate + NADP+ <=> 1-Deoxy-D-xylulose 5-phosphate + NADPH + H+ (R05688, EC 1.1.1.267). Catalysed by 1-deoxy-D-xylulose-5-phosphate reductoisomerase: D934_02725.
(3) 2-C-Methyl-D-erythritol 4-phosphate <=> 4-(Cytidine 5'-diphospho)-2-C-methyl-D-erythritol. 2-C-Methyl-D-erythritol 4-phosphate + CTP <=> 4-(Cytidine 5'-diphospho)-2-C-methyl-D-erythritol + Diphosphate (R05633, EC 2.7.7.60). Catalysed by 2-C-methyl-D-erythritol 4-phosphate cytidylyltransferase: D934_03945.
(4) 4-(Cytidine 5'-diphospho)-2-C-methyl-D-erythritol <=> 2-Phospho-4-(cytidine 5'-diphospho)-2-C-methyl-D-erythritol. 4-(Cytidine 5'-diphospho)-2-C-methyl-D-erythritol + ATP <=> 2-Phospho-4-(cytidine 5'-diphospho)-2-C-methyl-D-erythritol + ADP (R05634, EC 2.7.1.148). Catalysed by 4-diphosphocytidyl-2-C-methyl-D-erythritol kinase: ipk (D934_00280).
(5) 2-Phospho-4-(cytidine 5'-diphospho)-2-C-methyl-D-erythritol <=> 2-C-Methyl-D-erythritol 2,4-cyclodiphosphate. 2-Phospho-4-(cytidine 5'-diphospho)-2-C-methyl-D-erythritol <=> 2-C-Methyl-D-erythritol 2,4-cyclodiphosphate + CMP (R05637, EC 4.6.1.12). Catalysed by 2-C-methyl-D-erythritol 2,4-cyclodiphosphate synthase: ispF (D934_03950).
(6) 2-C-Methyl-D-erythritol 2,4-cyclodiphosphate <=> 1-Hydroxy-2-methyl-2-butenyl 4-diphosphate. 2-C-Methyl-D-erythritol 2,4-cyclodiphosphate + 2 Reduced ferredoxin <=> 1-Hydroxy-2-methyl-2-butenyl 4-diphosphate + H2O + 2 Oxidized ferredoxin (R08689, EC 1.17.7.1). Catalysed by (E)-4-hydroxy-3-methylbut-2-enyl-diphosphate synthase: ispG (D934_13645). Alternatively: 1-Hydroxy-2-methyl-2-butenyl 4-diphosphate + H2O + Oxidized flavodoxin <=> 2-C-Methyl-D-erythritol 2,4-cyclodiphosphate + Reduced flavodoxin (R10859, EC 1.17.7.3). Catalysed by (E)-4-hydroxy-3-methylbut-2-enyl-diphosphate synthase: ispG.
(7) 1-Hydroxy-2-methyl-2-butenyl 4-diphosphate <=> Isopentenyl diphosphate. 1-Hydroxy-2-methyl-2-butenyl 4-diphosphate + 2 Reduced ferredoxin + 2 H+ <=> Isopentenyl diphosphate + 2 Oxidized ferredoxin + H2O (R05884, EC 1.17.7.4). Catalysed by 4-hydroxy-3-methylbut-2-en-1-yl diphosphate reductase: D934_11255.
(8) Isopentenyl diphosphate <=> Dimethylallyl diphosphate. Reaction R01123. No gene is listed for this step.

[Lysine biosynthesis, DAP aminotransferase pathway, aspartate => lysine (module M00527, partly present)]
(1) L-Aspartate <=> 4-Phospho-L-aspartate. Reaction R00480 (D934_05890, D934_03155), as in step 1 of module M00018.
(2) 4-Phospho-L-aspartate <=> L-Aspartate 4-semialdehyde. Reaction R02291 (D934_04310), as in step 2 of module M00018.
(3) L-Aspartate 4-semialdehyde <=> (2S,4S)-4-Hydroxy-2,3,4,5-tetrahydrodipicolinate. L-Aspartate 4-semialdehyde + Pyruvate <=> (2S,4S)-4-Hydroxy-2,3,4,5-tetrahydrodipicolinate + H2O (R10147, EC 4.3.3.7). Catalysed by 4-hydroxy-tetrahydrodipicolinate synthase: D934_05375.
(4) (2S,4S)-4-Hydroxy-2,3,4,5-tetrahydrodipicolinate <=> 2,3,4,5-Tetrahydrodipicolinate. 2,3,4,5-Tetrahydrodipicolinate + NAD+ + H2O <=> (2S,4S)-4-Hydroxy-2,3,4,5-tetrahydrodipicolinate + NADH + H+ (R04198, EC 1.17.1.8). Catalysed by 4-hydroxy-tetrahydrodipicolinate reductase: D934_03100. Alternatively: 2,3,4,5-Tetrahydrodipicolinate + NADP+ + H2O <=> (2S,4S)-4-Hydroxy-2,3,4,5-tetrahydrodipicolinate + NADPH + H+ (R04199, EC 1.17.1.8). Catalysed by 4-hydroxy-tetrahydrodipicolinate reductase: D934_03100.
(5) 2,3,4,5-Tetrahydrodipicolinate <=> LL-2,6-Diaminoheptanedioate. Reaction R07613. No gene is listed for this step.
(6) LL-2,6-Diaminoheptanedioate <=> meso-2,6-Diaminoheptanedioate (R02735, EC 5.1.1.7). Catalysed by diaminopimelate epimerase: D934_05025.
(7) meso-2,6-Diaminoheptanedioate <=> L-Lysine. meso-2,6-Diaminoheptanedioate <=> L-Lysine + CO2 (R00451, EC 4.1.1.20). Catalysed by bifunctional diaminopimelate decarboxylase / aspartate kinase: D934_03155.

[Ubiquinone biosynthesis, prokaryotes, chorismate (+ polyprenyl-PP) => ubiquinol (module M00117, partly present)]
(1) Chorismate <=> 4-Hydroxybenzoate. 4-Hydroxybenzoate + Pyruvate <=> Chorismate (R01302, EC 4.1.3.40). Catalysed by chorismate lyase / 3-hydroxybenzoate synthase: D934_13290.
(2) 4-Hydroxybenzoate + all-trans-Polyprenyl diphosphate <=> 4-Hydroxy-3-polyprenylbenzoate. all-trans-Polyprenyl diphosphate + 4-Hydroxybenzoate <=> 4-Hydroxy-3-polyprenylbenzoate + Diphosphate (R05000, EC 2.5.1.39). Catalysed by 4-hydroxybenzoate polyprenyltransferase: ubiA (D934_01170).
(3) 4-Hydroxy-3-polyprenylbenzoate <=> 2-Polyprenylphenol. Reaction R04985. No gene is listed for this step.
(4) 2-Polyprenylphenol <=> 2-Polyprenyl-6-hydroxyphenol. Reaction R08768. No gene is listed for this step.
(5) 2-Polyprenyl-6-hydroxyphenol <=> 2-Polyprenyl-6-methoxyphenol. 2-Polyprenyl-6-hydroxyphenol + S-Adenosyl-L-methionine <=> 2-Polyprenyl-6-methoxyphenol + S-Adenosyl-L-homocysteine (R08769, EC 2.1.1.222). Catalysed by 2-polyprenyl-6-hydroxyphenyl methylase / 3-demethylubiquinone-9 3-methyltransferase: D934_11530.
(6) 2-Polyprenyl-6-methoxyphenol <=> 2-Methoxy-6-all-trans-polyprenyl-1,4-benzoquinol. 2-Polyprenyl-6-methoxyphenol + Oxygen <=> 2-Methoxy-6-all-trans-polyprenyl-1,4-benzoquinol + H2O (R12658, EC 1.14.13.-). Catalysed by 2-octaprenyl-6-methoxyphenol hydroxylase: D934_13030.
(7) 2-Methoxy-6-all-trans-polyprenyl-1,4-benzoquinol <=> 5-Methoxy-2-methyl-3-(all-trans-polyprenyl)benzene-1,4-diol. S-Adenosyl-L-methionine + 2-Methoxy-6-all-trans-polyprenyl-1,4-benzoquinol <=> S-Adenosyl-L-homocysteine + 5-Methoxy-2-methyl-3-(all-trans-polyprenyl)benzene-1,4-diol (R09737, EC 2.1.1.201). Catalysed by demethylmenaquinone methyltransferase / 2-methoxy-6-polyprenyl-1,4-benzoquinol methylase: ubiE (D934_10635).
(8) 5-Methoxy-2-methyl-3-(all-trans-polyprenyl)benzene-1,4-diol <=> 3-Demethylubiquinol. 5-Methoxy-2-methyl-3-(all-trans-polyprenyl)benzene-1,4-diol + Reduced acceptor + Oxygen <=> 3-Demethylubiquinol + Acceptor + H2O (R12067, EC 1.14.99.60). Catalysed by 3-demethoxyubiquinol 3-hydroxylase: D934_13035; 3-demethoxyubiquinol 3-hydroxylase: D934_10375.
(9) 3-Demethylubiquinol <=> Ubiquinol. S-Adenosyl-L-methionine + 3-Demethylubiquinol <=> S-Adenosyl-L-homocysteine + Ubiquinol (R12657, EC 2.1.1.64). Catalysed by 2-polyprenyl-6-hydroxyphenyl methylase / 3-demethylubiquinone-9 3-methyltransferase: D934_11530.

[Shikimate pathway, phosphoenolpyruvate + erythrose-4P => chorismate (module M00022, partly present)]
(1) Phosphoenolpyruvate + D-Erythrose 4-phosphate <=> 2-Dehydro-3-deoxy-D-arabino-heptonate 7-phosphate. Phosphoenolpyruvate + D-Erythrose 4-phosphate + H2O <=> 2-Dehydro-3-deoxy-D-arabino-heptonate 7-phosphate + Orthophosphate (R01826, EC 2.5.1.54). Catalysed by 3-deoxy-7-phosphoheptulonate synthase: D934_01010.
(2) 2-Dehydro-3-deoxy-D-arabino-heptonate 7-phosphate <=> 3-Dehydroquinate. Reaction R03083. No gene is listed for this step.
(3) 3-Dehydroquinate <=> 3-Dehydroshikimate. 3-Dehydroquinate <=> 3-Dehydroshikimate + H2O (R03084, EC 4.2.1.10). Catalysed by 3-dehydroquinate dehydratase II: D934_01100.
(4) 3-Dehydroshikimate <=> Shikimate. Shikimate + NADP+ <=> 3-Dehydroshikimate + NADPH + H+ (R02413, EC 1.1.1.25). Catalysed by shikimate dehydrogenase: D934_11770.
(5) Shikimate <=> Shikimate 3-phosphate. ATP + Shikimate <=> ADP + Shikimate 3-phosphate (R02412, EC 2.7.1.71). Catalysed by shikimate kinase: D934_04160.
(6) Shikimate 3-phosphate <=> 5-O-(1-Carboxyvinyl)-3-phosphoshikimate. Phosphoenolpyruvate + Shikimate 3-phosphate <=> Orthophosphate + 5-O-(1-Carboxyvinyl)-3-phosphoshikimate (R03460, EC 2.5.1.19). Catalysed by 3-phosphoshikimate 1-carboxyvinyltransferase: D934_10875.
(7) 5-O-(1-Carboxyvinyl)-3-phosphoshikimate <=> Chorismate. 5-O-(1-Carboxyvinyl)-3-phosphoshikimate <=> Chorismate + Orthophosphate (R01714, EC 4.2.3.5). Catalysed by chorismate synthase: D934_04300.

[Glyoxylate cycle (module M00012, partly present)]
(1) Acetyl-CoA + Oxaloacetate <=> Citrate. Citrate + CoA <=> Acetyl-CoA + H2O + Oxaloacetate (R00351, EC 2.3.3.1). Catalysed by citrate synthase: gltA (D934_10390).
(2) Citrate <=> cis-Aconitate. Citrate <=> cis-Aconitate + H2O (R01325, EC 4.2.1.3). Catalysed by aconitate hydratase 2 / 2-methylisocitrate dehydratase: D934_02220; aconitate hydratase A / 2-methylisocitrate dehydratase: D934_02205.
(3) cis-Aconitate <=> Isocitrate. Isocitrate <=> cis-Aconitate + H2O (R01900, EC 4.2.1.3). Catalysed by aconitate hydratase 2 / 2-methylisocitrate dehydratase: D934_02220; aconitate hydratase A / 2-methylisocitrate dehydratase: D934_02205.
(4) Isocitrate <=> Glyoxylate. Reaction R00479. No gene is listed for this step.
(5) Acetyl-CoA + Glyoxylate => (S)-Malate. Reaction R00472 or R00473 then R10612. No gene is listed for this step.
(6) (S)-Malate <=> Oxaloacetate. (S)-Malate + NAD+ <=> Oxaloacetate + NADH + H+ (R00342, EC 1.1.1.37). Catalysed by malate dehydrogenase: D934_03610.

[Pantothenate biosynthesis, valine/L-aspartate => pantothenate (module M00119, partly present)]
(1) L-Valine <=> 3-Methyl-2-oxobutanoic acid. Reaction R01214 (D934_09925), as in step 5 of module M00019.
(2) 3-Methyl-2-oxobutanoic acid <=> 2-Dehydropantoate. 5,10-Methylenetetrahydrofolate + 3-Methyl-2-oxobutanoic acid + H2O <=> Tetrahydrofolate + 2-Dehydropantoate (R01226, EC 2.1.2.11). Catalysed by 3-methyl-2-oxobutanoate hydroxymethyltransferase: D934_01935.
(3) 2-Dehydropantoate <=> (R)-Pantoate. Reaction R02472. No gene is listed for this step.
(4) New starting compound: L-Aspartate <=> beta-Alanine. L-Aspartate <=> beta-Alanine + CO2 (R00489, EC 4.1.1.11). Catalysed by aspartate 1-decarboxylase: D934_01945.
(5) (R)-Pantoate + beta-Alanine <=> Pantothenate. ATP + (R)-Pantoate + beta-Alanine <=> AMP + Diphosphate + Pantothenate (R02473, EC 6.3.2.1). Catalysed by pantoate--beta-alanine ligase: panC (D934_01940).

[Ornithine-ammonia cycle (module M00978, partly present)]
(1) Ammonia <=> L-Glutamine. Reaction R00253. No gene is listed for this step.
(2) L-Glutamine <=> Carbamoyl phosphate. 2 ATP + L-Glutamine + HCO3- + H2O <=> 2 ADP + Orthophosphate + L-Glutamate + Carbamoyl phosphate (R00575, EC 6.3.5.5). Catalysed by carbamoyl-phosphate synthase large subunit: carB (D934_03110); carbamoyl-phosphate synthase small subunit: D934_03105.
(3) Carbamoyl phosphate <=> L-Citrulline. Reaction R01398. No gene is listed for this step.
(4) L-Citrulline <=> N-(L-Arginino)succinate. ATP + L-Citrulline + L-Aspartate <=> AMP + Diphosphate + N-(L-Arginino)succinate (R01954, EC 6.3.4.5). Catalysed by argininosuccinate synthase: D934_02525.
(5) N-(L-Arginino)succinate <=> L-Arginine. N-(L-Arginino)succinate <=> Fumarate + L-Arginine (R01086, EC 4.3.2.1). Catalysed by argininosuccinate lyase: D934_02545.
(6) L-Arginine <=> CO2 + Ammonia. Reaction R13308. No gene is listed for this step.

[C10-C20 isoprenoid biosynthesis, bacteria (module M00364, partly present)]
(1) Dimethylallyl diphosphate + Isopentenyl diphosphate <=> Geranyl diphosphate. Dimethylallyl diphosphate + Isopentenyl diphosphate <=> Diphosphate + Geranyl diphosphate (R01658, EC 2.5.1.1). Catalysed by farnesyl diphosphate synthase: D934_11655.
(2) Geranyl diphosphate + Isopentenyl diphosphate <=> trans,trans-Farnesyl diphosphate. Geranyl diphosphate + Isopentenyl diphosphate <=> Diphosphate + trans,trans-Farnesyl diphosphate (R02003, EC 2.5.1.10). Catalysed by farnesyl diphosphate synthase: D934_11655.
(3) trans,trans-Farnesyl diphosphate + Isopentenyl diphosphate <=> Geranylgeranyl diphosphate. Reaction R02061. No gene is listed for this step.

[Further reactions]
Glycine <=> L-Serine. 5,10-Methylenetetrahydrofolate + Glycine + H2O <=> Tetrahydrofolate + L-Serine (R00945, EC 2.1.2.1). Catalysed by glycine hydroxymethyltransferase: glyA (D934_05455).
Glycine <=> Ammonia. Glycine + Tetrahydrofolate + NAD+ <=> 5,10-Methylenetetrahydrofolate + Ammonia + CO2 + NADH + H+ (R01221, EC 1.4.1.27). Catalysed by glycine cleavage system P protein (glycine dehydrogenase): D934_04375; dihydrolipoyl dehydrogenase: D934_10330, D934_12885; glycine cleavage system T protein (aminomethyltransferase): gcvT (D934_01745); glycine cleavage system H protein: D934_01735.
Demethylmenaquinol <=> Menaquinol. Demethylmenaquinol + S-Adenosyl-L-methionine <=> Menaquinol + S-Adenosyl-L-homocysteine (R09736, EC 2.1.1.163). Catalysed by demethylmenaquinone methyltransferase / 2-methoxy-6-polyprenyl-1,4-benzoquinol methylase: ubiE.
D-Fructose 6-phosphate <=> D-Mannose 6-phosphate. D-Mannose 6-phosphate <=> D-Fructose 6-phosphate (R00772, EC 5.3.1.8). Catalysed by mannose-1-phosphate guanylyltransferase / mannose-6-phosphate isomerase: cpsB (D934_02075).
D-Mannose 6-phosphate <=> D-Mannose 1-phosphate (R01818, EC 5.4.2.8). Catalysed by phosphomannomutase / phosphoglucomutase: D934_01580, D934_02080.
